Starch and sucrose metabolism in Pseudomonas stutzeri (strain A1501)
Subsystem of Path2Models BMID000000141999, a genome-scale metabolic model of Pseudomonas stutzeri (strain A1501). It holds 29 reactions and 39 genes.
The model assigns no subsystems; reactions are grouped by the KEGG pathway of their KEGG reaction, so a group may be only a fragment of its pathway. Arrows are two-way because the pipeline did not curate directions.

- beta-D-fructofuranose 6-phosphate(2-) <-> alpha-D-glucose 6-phosphate(2-) in the intracellular. alpha-D-Glucose 6-phosphate ketol-isomerase (EC 5.3.1.9), encoded by PST_3299 or MetaCyc_GJER_3294_MONOMER.
- alpha-D-glucose 6-phosphate(2-) <-> alpha-D-glucose 1-phosphate(2-) in the intracellular. alpha-D-Glucose 1-phosphate 1,6-phosphomutase (EC 5.4.2.10, 5.4.2.2, 5.4.2.5, 5.4.2.6, 5.4.2.8), encoded by PST_0470 or PST_4152 or MetaCyc_GJER_4147_MONOMER.
- H(+) + diphosphate(3-) + UDP-D-glucose(2-) <-> H(+) + UTP (3-) + alpha-D-glucose 1-phosphate(2-) in the intracellular. UTP:alpha-D-glucose-1-phosphate uridylyltransferase (EC 2.7.7.9), encoded by PST_2111 or MetaCyc_GJER_2109_MONOMER.
- H2O + UDP-D-glucose(2-) <-> 2 H(+) + UMP(2-) + alpha-D-glucose 1-phosphate(2-) in the intracellular. UDP-glucose glucophosphohydrolase (EC 3.6.1.45, 3.6.1.8, 3.6.1.9), encoded by PST_2668.
- linear maltodextrin + alpha-D-glucose 1-phosphate(2-) <-> starch + phosphate in the intracellular. 1,4-alpha-D-Glucan:orthophosphate alpha-D-glucosyltransferase (EC 2.4.1.1), encoded by PST_0323 or PST_1929.
- linear maltodextrin <-> starch in the intracellular. 1,4-alpha-D-Glucan:1,4-alpha-D-glucan 6-alpha-D-(1,4-alpha-D-glucano)-transferase (EC 2.4.1.18), encoded by PST_2152.
- starch <-> starch + H2O in the intracellular. 1,4-alpha-D-Glucan glucanohydrolase (EC 3.2.1.1), encoded by PST_2153 or PST_3487 or PST_3489.
- alpha,alpha-trehalose <-> starch in the intracellular. R09995, encoded by PST_2138 or PST_2140 or PST_2142.
- H(+) + ATP + alpha-D-glucose 1-phosphate(2-) <-> diphosphate(3-) + ADP-D-glucose in the intracellular. ATP:alpha-D-glucose-1-phosphate adenylyltransferase (EC 2.7.7.27), no gene assigned.
- linear maltodextrin + ADP <-> ADP-D-glucose + linear maltodextrin in the intracellular. ADP-glucose:1,4-alpha-D-glucan 4-alpha-D-glucosyltransferase (EC 2.4.1.21), encoded by PST_2137.
- maltose <-> D-glucopyranose + linear maltodextrin in the intracellular. 1,4-alpha-D-Glucan:1,4-alpha-D-glucan 4-alpha-D-glycosyltransferase (EC 2.4.1.25), encoded by PST_2139 or PST_0490 or PST_3479.
- linear maltodextrin + phosphate <-> alpha-maltose 1-phosphate + linear maltodextrin in the intracellular. alpha-maltose 1-phosphate:(1->4)-alpha-D-glucan 4-alpha-D-maltosyltransferase (EC 2.4.99.16), encoded by PST_2154.
- alpha,alpha-trehalose + H2O <-> 2 D-glucopyranose in the intracellular. alpha,alpha-trehalose glucohydrolase (EC 3.2.1.28), encoded by PST_3894.
- H2O + isomaltose <-> D-glucopyranose + alpha-D-glucose in the intracellular. Isomaltose 6-alpha-D-glucanohydrolase (EC 3.2.1.10, 3.2.1.21), encoded by MetaCyc_GJER_490_MONOMER or MetaCyc_GJER_3474_MONOMER.
- H(+) + alpha-D-glucose 6-phosphate(2-) + ADP <-> ATP + alpha-D-glucose in the intracellular. ATP:alpha-D-glucose 6-phosphotransferase (EC 2.7.1.1, 2.7.1.2), encoded by PST_2443 or PST_3499.
- sucrose + H2O <-> beta-D-fructofuranose + alpha-D-glucose in the intracellular. sucrose alpha-glucohydrolase (EC 3.2.1.20, 3.2.1.21, 3.2.1.22, 3.2.1.26, 3.2.1.48), encoded by PST_0490 or PST_3479.
- H2O + D-glucoside <-> a primary alcohol + alpha-D-glucose in the intracellular. D-Glucoside glucohydrolase (EC 3.2.1.21), encoded by PST_2726.
- maltose + H2O <-> 2 alpha-D-glucose in the intracellular. maltose glucohydrolase (EC 3.2.1.20), encoded by PST_0490 or PST_3479 or PST_2139.
- H2O + alpha-D-glucose 6-phosphate(2-) <-> phosphate + alpha-D-glucose in the intracellular. alpha-D-Glucose 6-phosphate phosphohydrolase (EC 3.1.3.9), encoded by PST_2443 or PST_3499.
- H(+) + ADP + beta-D-fructofuranose 6-phosphate(2-) <-> beta-D-fructofuranose + ATP in the intracellular. ATP:D-fructose 6-phosphotransferase (EC 2.7.1.1, 2.7.1.4), encoded by PST_2188 or MetaCyc_GJER_2185_MONOMER.
- H(+) + alpha,alpha-trehalose + ADP <-> D-glucopyranose + ADP-D-glucose in the intracellular. ADP-glucose: D-glucose 1-alpha-D-glucosyltransferase (EC 2.4.1.245), encoded by MetaCyc_GJER_34_MONOMER or MetaCyc_GJER_489_MONOMER.
- H(+) + UDP + alpha,alpha-trehalose 6-phosphate(2-) <-> alpha-D-glucose 6-phosphate(2-) + UDP-D-glucose(2-) in the intracellular. UDPglucose:D-glucose-6-phosphate 1-alpha-D-glucosyltransferase (EC 2.4.1.15), encoded by PST_3235 or MetaCyc_GJER_3229_MONOMER.
- UDP + Cellulose <-> UDP-D-glucose(2-) + Cellulose in the intracellular. UDP-glucose:glycogen 4-alpha-D-glucosyltransferase (EC 2.4.1.12), encoded by PST_0281.
- H2O + Cellulose <-> beta-D-glucose + Cellulose in the intracellular. 1,4-beta-D-Glucan glucohydrolase (EC 3.2.1.21), encoded by PST_2726.
- H2O + cellobiose <-> 2 beta-D-glucose in the intracellular. cellobiose glucohydrolase (EC 3.2.1.21), encoded by PST_2726.
- H2O + Cellulose <-> cellobiose + Cellulose in the intracellular. 1,4-(1,3;1,4)-beta-D-Glucan 4-glucanohydrolase (EC 3.2.1.4, 3.2.1.91), encoded by PST_1459 or PST_2494.
- H2O + alpha,alpha-trehalose 6-phosphate(2-) <-> alpha,alpha-trehalose + phosphate in the intracellular. Trehalose-6-phosphate phosphohydrolase (EC 3.1.3.12), encoded by PST_3236 or MetaCyc_GJER_3230_MONOMER.
- alpha,alpha-trehalose <-> maltose in the intracellular. Maltose alpha-D-glucosylmutase (EC 5.4.99.16, 5.4.99.6), encoded by PST_2153.
- beta-D-glucose 1-phosphate(2-) <-> beta-D-glucose 6-phosphate(2-) in the intracellular. beta-D-Glucose 1-phosphate 1,6-phosphomutase (EC 5.4.2.6), no gene assigned.

Genes: PST_3299, MetaCyc_GJER_3294_MONOMER, PST_0470, PST_4152, MetaCyc_GJER_4147_MONOMER, PST_2443, PST_3499, PST_2111, MetaCyc_GJER_2109_MONOMER, PST_2188, MetaCyc_GJER_2185_MONOMER, PST_2668, PST_2726, PST_0490, PST_3479, PST_1459, PST_2494, PST_0281, PST_3235, MetaCyc_GJER_3229_MONOMER, PST_2152, PST_3236, MetaCyc_GJER_3230_MONOMER, PST_3894, PST_2153, PST_3487, PST_3489, PST_2139, PST_0323, PST_1929, PST_2137, PST_2154, PST_2138, PST_2140, PST_2142, MetaCyc_GJER_490_MONOMER, MetaCyc_GJER_3474_MONOMER, MetaCyc_GJER_34_MONOMER, MetaCyc_GJER_489_MONOMER